Sulfur metabolism - Hydrogenobaculum sp. SN
KEGG pathway hys00920
Organism: Hydrogenobaculum sp. SN (Prokaryotes > Bacteria > Aquificota > Hydrogenobaculum)
Derived from the reference map by orthology, which does not show that the pathway is active here.
Class: Metabolism > Energy metabolism

Reactions
* Thiosulfate => Tetrathionate. 2 Thiosulfate + Decylubiquinone <=> Tetrathionate + Decylubiquinol (R07177, EC 1.8.5.2). Catalysed by thiosulfate dehydrogenase (quinone): HydSN_1340.
* 3'-Phosphoadenylyl sulfate => Adenylyl sulfate. 3'-Phosphoadenylyl sulfate + H2O <=> Adenylyl sulfate + Orthophosphate (R00508, EC 3.1.3.7). Catalysed by bifunctional oligoribonuclease and PAP phosphatase NrnA: HydSN_1606.
* Hydrogen sulfide => Polysulfide. n Hydrogen sulfide + n Quinone <=> Polysulfide + n Hydroquinone (R10152, EC 1.8.5.4). Catalysed by sulfide:quinone oxidoreductase: HydSN_0136, HydSN_0602, HydSN_1529.
* Tetrathionate => Thiosulfate. Tetrathionate + 2 e- <=> 2 Thiosulfate (R10150). Catalysed by tetrathionate reductase subunit A: HydSN_0935; tetrathionate reductase subunit B: HydSN_0933; tetrathionate reductase subunit C: HydSN_0934.
